Transport, Outer Membrane in an organism or community that the file does not name
Subsystem of 978_or_mb1_mdr_rdr_dp_mb2_lib_bz_fix (JorgeAEP/JorgeEspejel_MasterThesis), a genome-scale metabolic model of an organism or community that the file does not name. It holds 46 reactions.
The model file names no subsystems; reactions are grouped by the subsystem or pathway that their identifiers have in BiGG, VMH, KEGG or MetaCyc, so a group may be only a fragment of its pathway.

- 1,3-Propanediol [extracellular space] <-> 1,3-Propanediol [periplasm]. 1,3-propanediol transporter via diffusion (extracellular to periplasm), no gene assigned. MetaNetX MNXR94692.
- 2,5-diketo-D-gluconate [extracellular space] <-> 2,5-diketo-D-gluconate [periplasm]. 2 5 diketo D gluconate transport via diffusion  extracellular to periplasm, no gene assigned.
- 3-Methylbutanoic acid [extracellular space] <-> 3-Methylbutanoic acid [periplasm]. 3-methylbutanoic acid transport via diffusion (extracellular to periplasm), no gene assigned. MetaNetX MNXR94918.
- 4-Hydroxybenzoate [extracellular space] <-> 4-Hydroxybenzoate [periplasm]. 4-Hydroxybenzoate transport (extracellular), no gene assigned. MetaNetX MNXR95013.
- 4 Oxopentanoate [extracellular space] <-> 4 Oxopentanoate [periplasm]. 4 Oxopentanoate transport via diffusion, no gene assigned.
- Adenosine [extracellular space] <-> Adenosine [periplasm]. Adenosine transport via diffusion (extracellular to periplasm), no gene assigned. MetaNetX MNXR95460.
- (2R,4S)-2-methyl-2,3,3,4-tetrahydroxytetrahydrofuran [extracellular space] <-> (2R,4S)-2-methyl-2,3,3,4-tetrahydroxytetrahydrofuran [periplasm]. Ai2 transport, outer membrane, no gene assigned.
- L alaninylhistidine [extracellular space] <-> L alaninylhistidine [periplasm]. L Alaninylhistidine transport via diffusion  extracellular to periplasm, no gene assigned.
- L alaninylleucine [extracellular space] <-> L alaninylleucine [periplasm]. L Alaninylleucine transport via diffusion  extracellular to periplasm, no gene assigned.
- L alaninylthreonine [extracellular space] <-> L alaninylthreonine [periplasm]. L Alaninylthreonine transport via diffusion  extracellular to periplasm, no gene assigned.
- L alaninyltryptophan [extracellular space] <-> L alaninyltryptophan [periplasm]. L Alaninyltryptophan transport via diffusion  extracellular to periplasm, no gene assigned.
- Arsenate [extracellular space] <-> Arsenate [periplasm]. Arsenate transporter (extracellular to periplasm), no gene assigned. MetaNetX MNXR96076.
- L-Carnosine [extracellular space] <-> L-Carnosine [periplasm]. L Carnosine transport via diffusion  extracellular to periplasm, no gene assigned.
- Catechol [extracellular space] <-> Catechol [periplasm]. Catechol transport via diffusion  extracellular to periplasm, no gene assigned. MetaNetX MNXR96459.
- Carbon monoxide [extracellular space] <-> Carbon monoxide [periplasm]. Co transport via diffusion (extracellular to periplasm), spontaneous (no gene). MetaNetX MNXR96863.
- Creatinine [extracellular space] <-> Creatinine [periplasm]. Creatinine transport via diffusion  extracellular to periplasm, no gene assigned.
- Dimethyl sulfone [extracellular space] <-> Dimethyl sulfone [periplasm]. Dimethyl sulfone transport via diffusion  extracellular to periplasm, no gene assigned.
- Fe(III)dicitrate [extracellular space] + H+ [periplasm] -> Fe(III)dicitrate [periplasm] + H+ [cytosol]. Ferric-dicitrate transport via ton system (extracellular), no gene assigned. MetaNetX MNXR99509.
- Fe-enterobactin [extracellular space] + H+ [periplasm] -> Fe-enterobactin [periplasm] + H+ [cytosol]. Fe-enterobactin transport via ton system (extracellular), no gene assigned. MetaNetX MNXR99549.
- L glycinylglutamine [extracellular space] <-> L glycinylglutamine [periplasm]. L Glycinylglutamine transport via diffusion  extracellular to periplasm, no gene assigned.
- L glycinylglutamate [extracellular space] <-> L glycinylglutamate [periplasm]. L Histidinylglycine transport via diffusion  extracellular to periplasm, no gene assigned.
- Glycylglycine [extracellular space] <-> Glycylglycine [periplasm]. L Glycinylglycine transport via diffusion  extracellular to periplasm, no gene assigned.
- L Glycinylmethionine [extracellular space] <-> L Glycinylmethionine [periplasm]. L Glycinylmethionine transport via diffusion  extracellular to periplasm, no gene assigned.
- Glycylphenylalanine [extracellular space] <-> Glycylphenylalanine [periplasm]. L GlyPhe transport via diffusion  extracellular to periplasm, no gene assigned.
- L glycinylserine [extracellular space] <-> L glycinylserine [periplasm]. L Glycinylserine transport via diffusion  extracellular to periplasm, no gene assigned.
- L histidinylglycine [extracellular space] <-> L histidinylglycine [periplasm]. L Histidinylglycine transport via diffusion  extracellular to periplasm, no gene assigned.
- L histidinylhistidine [extracellular space] <-> L histidinylhistidine [periplasm]. L Histidinylhistidine transport via diffusion  extracellular to periplasm, no gene assigned.
- Indole 3 acetate [periplasm] <-> Indole 3 acetate [extracellular space]. Indole 3 acetate transport  exterior, no gene assigned.
- Leucylleucine [extracellular space] <-> Leucylleucine [periplasm]. Leucylleucine transport via diffusion  extracellular to periplasm, no gene assigned.
- Maltohexaose [extracellular space] -> Maltohexaose [periplasm]. Maltohexaose transport via diffusion (extracellular to periplasm) irreversible, no gene assigned. MetaNetX MNXR101354.
- Pentanesulfonate [extracellular space] <-> Pentanesulfonate [periplasm]. Pentasulfonate transport via diffusion  extracellular to periplasm, no gene assigned. MetaNetX MNXR102485.
- 3 hydroxydecanoic acid [periplasm] <-> 3 hydroxydecanoic acid [extracellular space]. R 3 Hydroxy acid transport diffusion C100  extracellular to periplasm, no gene assigned.
- 3 Hydroxy 4Z decenic acid [periplasm] <-> 3 Hydroxy 4Z decenic acid [extracellular space]. R 3 Hydroxy acid transport diffusion C101  extracellular to periplasm, no gene assigned.
- 3 Hydroxydodecanoic acid [periplasm] <-> 3 Hydroxydodecanoic acid [extracellular space]. R 3 Hydroxy acid transport diffusion C120  extracellular to periplasm, no gene assigned.
- 3 Hydroxydodecanoic 6 en acid [periplasm] <-> 3 Hydroxydodecanoic 6 en acid [extracellular space]. R 3 Hydroxy acid transport diffusion C121d6  extracellular to periplasm, no gene assigned.
- 3 Hydroxydodecanoic 5 en acid [periplasm] <-> 3 Hydroxydodecanoic 5 en acid [extracellular space]. R 3 Hydroxy acid transport diffusion C121  extracellularperiplasm, no gene assigned.
- 3 hydroxy 5Z tetradecenic acid [periplasm] <-> 3 hydroxy 5Z tetradecenic acid [extracellular space]. R 3 Hydroxy acid transport diffusion C141d5 extracellularperiplasm, no gene assigned.
- 3 hydroxy cis myristol 7 en [periplasm] <-> 3 hydroxy cis myristol 7 en [extracellular space]. R 3 Hydroxy acid transport diffusion C141  extracellularperiplasm, no gene assigned.
- 3 hydroxy 5Z 8Z tetradecedienic acid [periplasm] <-> 3 hydroxy 5Z 8Z tetradecedienic acid [extracellular space]. R 3 Hydroxy acid transport diffusion C142  extracellularperiplasm, no gene assigned.
- 3 Hydroxyhexadecanoic acid [periplasm] <-> 3 Hydroxyhexadecanoic acid [extracellular space]. R 3 Hydroxy acid transport diffusion C160  extracellularperiplasm, no gene assigned.
- 3 Hydroxypentanoic acid [periplasm] <-> 3 Hydroxypentanoic acid [extracellular space]. R 3 Hydroxy acid transport diffusion C50  extracellular to periplasm, no gene assigned.
- 3 hydroxyhexanoic acid [periplasm] <-> 3 hydroxyhexanoic acid [extracellular space]. R 3 Hydroxy acid transport diffusion C60  extracellular to periplasm, no gene assigned.
- 3 hydroxyoctanoic acid [periplasm] <-> 3 hydroxyoctanoic acid [extracellular space]. R 3 Hydroxy acid transport diffusion C80  extracellular to periplasm, no gene assigned.
- H+ [periplasm] + Salmochelin-S4-Fe-III [extracellular space] -> H+ [cytosol] + Salmochelin-S4-Fe-III [periplasm]. Salmochelin S4 Fe III transport via ton system extracellular, no gene assigned. MetaNetX MNXR104258.
- 2 4 6 Trinitrotoluene [extracellular space] -> 2 4 6 Trinitrotoluene [periplasm]. Trinitrotoluene transport via diffusion  extracellular to periplasm  irreversible, no gene assigned.
- Uridine [extracellular space] <-> Uridine [periplasm]. Uridine transport via diffusion (extracellular to periplasm), no gene assigned. MetaNetX MNXR105165.